Parabacteroides distasonis ATCC 8503 (medlocklab/iterative_pfba): Cysteine and methionine metabolism
Organism: Parabacteroides distasonis ATCC 8503
13 reactions and 14 genes.
The model file names no subsystems; reactions are grouped by the subsystem or pathway that their identifiers have in BiGG, VMH, KEGG or MetaCyc, so a group may be only a fragment of its pathway.

1. acetyl-CoA:L-serine O-acetyltransferase (rxn00423_c), EC 2.3.1.30
   Acetyl-CoA + L-Serine => CoA + O-Acetyl-L-serine  (cytosol)
   Genes: 435591_._13_._peg_._1029 or 435591_._13_._peg_._3052

2. O3-acetyl-L-serine:hydrogen-sulfide 2-amino-2-carboxyethyltransferase (rxn00649_c), EC 2.5.1.47, 2.5.1.65
   H2S + O-Acetyl-L-serine => Acetate + L-Cysteine  (cytosol)
   Genes: 435591_._13_._peg_._953

3. L-Cysteine hydrogen-sulfide-lyase (deaminating; pyruvate-forming) (rxn00566_c), EC 4.1.99.1, 4.4.1.1, 4.4.1.28
   H2O + L-Cysteine => NH3 + Pyruvate + H+ + H2S  (cytosol)
   Genes: 435591_._13_._peg_._2064 or 435591_._13_._peg_._965

4. 3-Mercaptopyruvate:cyanide sulfurtransferase (rxn02229_c), EC 2.8.1.2
   Sulfite + Mercaptopyruvate <=> Pyruvate + H2S2O3  (cytosol)
   Genes: 435591_._13_._peg_._1897

5. 3-sulfolactate bisulfite-lyase (rxn07449_c), EC 4.4.1.24
   3-Sulfolactate <=> Pyruvate + Sulfite  (cytosol)
   Genes: 435591_._13_._peg_._3551

6. O-acetyl-L-homoserine acetate-lyase (L-homocysteine forming) (rxn06078_c)
   H2S2O3 + O-Acetyl-L-homoserine + trdrd => Acetate + H+ + Sulfite + Homocysteine + trdox  (cytosol)
   Genes: 435591_._13_._peg_._2530 or 435591_._13_._peg_._3725

7. 5-Methyltetrahydrofolate:L-homocysteine S-methyltransferase (rxn00693_c), EC 2.1.1.13
   Homocysteine + 5-Methyltetrahydrofolate <=> L-Methionine + Tetrahydrofolate  (cytosol)
   Genes: 435591_._13_._peg_._404

8. ATP:L-methionine S-adenosyltransferase (rxn00126_c), EC 2.5.1.6
   H2O + ATP + L-Methionine => Phosphate + PPi + S-Adenosyl-L-methionine + H+  (cytosol)
   Genes: 435591_._13_._peg_._2389

9. L-methionine methanethiol-lyase (deaminating;2-oxobutanoate-forming) (rxn00456_c), EC 4.4.1.11
   H2O + L-Methionine <=> NH3 + 2-Oxobutyrate + MTTL  (cytosol)
   Genes: 435591_._13_._peg_._417

10. S-Adenosyl-L-homocysteine hydrolase (rxn00141_c), EC 3.3.1.1
   H2O + S-Adenosyl-homocysteine <=> Homocysteine + Adenosine  (cytosol)
   Genes: 435591_._13_._peg_._2745

11. O4-succinyl-L-homoserine:hydrogen sulfide S-(3-amino-3-carboxypropyl)transferase (rxn05957_c), EC 2.5.1.-, 2.5.1.48
   H2S + O-Succinyl-L-homoserine => Succinate + Homocysteine  (cytosol)
   Genes: 435591_._13_._peg_._2530 or 435591_._13_._peg_._3725

12. O-acetyl-L-homoserine:hydrogen sulfide S-(3-amino-3-carboxypropyl)transferase (rxn00952_c), EC 2.5.1.49, 4.2.99.10
   H2S + O-Acetyl-L-homoserine => Acetate + Homocysteine  (cytosol)
   Genes: 435591_._13_._peg_._2530 or 435591_._13_._peg_._3725

13. Succinyl-CoA:L-homoserine O-succinyltransferase (rxn01304_c), EC 2.3.1.46
   Succinyl-CoA + L-Homoserine => CoA + O-Succinyl-L-homoserine  (cytosol)
   Genes: 435591_._13_._peg_._1476